Transport, Outer Membrane in an organism or community that the file does not name
Subsystem of SRR9275304.asm1 (Gibbons-Lab/2021_microbiome_course_data), a genome-scale metabolic model of an organism or community that the file does not name. It holds 18 reactions.
The model file names no subsystems; reactions are grouped by the subsystem or pathway that their identifiers have in BiGG, VMH, KEGG or MetaCyc, so a group may be only a fragment of its pathway.

reaction | equation | compartment | EC | gene rule | PMID
2 5 diketo D gluconate transport via diffusion  extracellular to periplasm | 2,5-diketo-D-gluconate [extracellular space] <-> 2,5-diketo-D-gluconate [periplasm] | several | - | - | -
Ketogluconate transport via diffusion  extracellular to periplasm | 2-Dehydro-D-gluconate [extracellular space] <-> 2-Dehydro-D-gluconate [periplasm] | several | - | - | -
3OXOADPt LPAREN ex RPAREN | 3-Oxoadipate [extracellular space] <-> 3-Oxoadipate [periplasm] | several | - | - | -
4-Hydroxybenzoate transport (extracellular) | 4-Hydroxybenzoate [extracellular space] <-> 4-Hydroxybenzoate [periplasm] | several | - | - | -
Benzyl alcohol transport via diffusion (extraorganism to periplasm) | Benzyl alcohol [periplasm] <-> Benzyl alcohol [extracellular space] | several | - | - | -
Co transport via diffusion (extracellular to periplasm) | Carbon monoxide [extracellular space] <-> Carbon monoxide [periplasm] | several | - | none (spontaneous) | -
Creatine transport via diffusion  extracellular to periplasm | Creatine cytosol [extracellular space] <-> Creatine cytosol [periplasm] | several | - | - | -
Creatinine transport via diffusion  extracellular to periplasm | Creatinine [extracellular space] <-> Creatinine [periplasm] | several | - | - | -
Ferric-dicitrate transport via ton system (extracellular) | Fe(III)dicitrate [extracellular space] + H+ [periplasm] -> Fe(III)dicitrate [periplasm] + H+ [cytosol] | several | - | - | -
Fe-enterobactin transport via ton system (extracellular) | Fe-enterobactin [extracellular space] + H+ [periplasm] -> Fe-enterobactin [periplasm] + H+ [cytosol] | several | - | - | -
Glutarate transport via diffusion  extracellular to periplasm | Glutarate [extracellular space] <-> Glutarate [periplasm] | several | - | - | -
Bicarbonate transport via diffusion (extracellular to periplasm) | Bicarbonate [extracellular space] <-> Bicarbonate [periplasm] | several | - | - | -
Indole 3 acetate transport  exterior | Indole 3 acetate [periplasm] <-> Indole 3 acetate [extracellular space] | several | - | - | -
Maltohexaose transport via diffusion (extracellular to periplasm) irreversible | Maltohexaose [extracellular space] -> Maltohexaose [periplasm] | several | - | - | -
MaltoseMaltotriose transport via diffusion (extracellular to periplasm) irreversible | Maltose [extracellular space] -> Maltose [periplasm] | several | - | - | -
R 3 Hydroxy acid transport diffusion C142  extracellularperiplasm | 3 hydroxy 5Z 8Z tetradecedienic acid [periplasm] <-> 3 hydroxy 5Z 8Z tetradecedienic acid [extracellular space] | several | - | - | -
Salmochelin S4 Fe III transport via ton system extracellular | H+ [periplasm] + Salmochelin-S4-Fe-III [extracellular space] -> H+ [cytosol] + Salmochelin-S4-Fe-III [periplasm] | several | - | - | -
Trinitrotoluene transport via diffusion  extracellular to periplasm  irreversible | 2 4 6 Trinitrotoluene [extracellular space] -> 2 4 6 Trinitrotoluene [periplasm] | several | - | - | -